# Bacterial invasion of epithelial cells - Staphylococcus aureus subsp. aureus JKD6159 (CA-MRSA)
KEGG pathway suj05100
Organism: Staphylococcus aureus subsp. aureus JKD6159 (CA-MRSA) (Prokaryotes > Bacteria > Bacilli > Staphylococcus)
Projected from a reference pathway through KEGG orthologs, so not all of it need apply to this organism.
Class: Human Diseases > Infectious disease: bacterial

## Genes
fnbA (SAA6159_02398): fibronectin-binding protein FnbA [K13732]
fnbB (SAA6159_02397): fibronectin-binding protein FnbB [K13733]
